A KEGG organism pathway
Organism: Wolbachia endosymbiont of Folsomia candida (Prokaryotes > Bacteria > Alphaproteobacteria > Wolbachia)
Genes are placed on KEGG's reference pathway by orthology. The organism may not use every step.

Reactions:
* Cellulose => Cellodextrin. Cellulose + H2O <=> Cellulose + Cellodextrin (R11307, EC 3.2.1.4). Catalysed by endoglucanase: ASM33_00415.
* Cellodextrin <=> Cellobiose (R11308, EC 3.2.1.4). Catalysed by endoglucanase: ASM33_00415.

The pathway described above: Starch and sucrose metabolism - Wolbachia endosymbiont of Folsomia candida
KEGG pathway weo00500
Class: Metabolism > Carbohydrate metabolism
